vitamin K-epoxide cycle in an organism or community that the file does not name
Subsystem of L_lactis_3A (DriesClose/Validation-PaRMMoSaHN), a genome-scale metabolic model of an organism or community that the file does not name. It holds 9 reactions and 2 genes.

- H+ + NADH + Menaquinone 7 => NAD + mql7 in the cytosol. quinone reductase (EC 7.1.1.2, 1.6.5.3), encoded by EABAIN_00225 or EABAIN_01915.
- H+ + NADH + Chinone => NAD + Quinol in the cytosol. NADH:quinone oxidoreductase (EC 1.6.5.2), encoded by EABAIN_00225.
- H+ + NADH + 2-Demethylmenaquinone 8 => NAD + 2-Demethylmenaquinol 8 in the cytosol. quinone reductase (EC 7.1.1.2, 1.6.5.3), encoded by EABAIN_00225 or EABAIN_01915.
- H+ + NADPH + Ubiquinone-8 => NADP + Ubiquinol-8 in the cytosol. quinone reductase (EC 1.6.5.2), encoded by EABAIN_00225.
- H+ + NADPH + 2-Demethylmenaquinone 8 => NADP + 2-Demethylmenaquinol 8 in the cytosol. quinone reductase (EC 1.6.5.2), encoded by EABAIN_00225.
- H+ + NADPH + Menaquinone6 => NADP + Menaquinol6 in the cytosol. quinone reductase (EC 1.6.5.2), encoded by EABAIN_00225.
- H+ + NADPH + 2-demethylmenaquinone-6 => NADP + 2-[(2E,6E,10E,14E,18E)-3,7,11,15,19,23-hexamethyltetracosa-2,6,10,14,18,22-hexaen-1-yl]naphthalene-1,4-diol in the cytosol. quinone reductase (EC 1.6.5.2), encoded by EABAIN_00225.
- H+ + NADH + 2-demethylmenaquinone-6 => NAD + 2-[(2E,6E,10E,14E,18E)-3,7,11,15,19,23-hexamethyltetracosa-2,6,10,14,18,22-hexaen-1-yl]naphthalene-1,4-diol in the cytosol. quinone reductase (EC 1.6.5.2), encoded by EABAIN_00225.
- H+ + NADH + Menaquinone6 => NAD + Menaquinol6 in the cytosol. quinone reductase (EC 1.6.5.2), encoded by EABAIN_00225.

Genes: EABAIN_00225, EABAIN_01915